# Cardiolipin Biosynthesis CL(a-13:0/i-22:0/i-18:0/i-17:0)[rac] (PW559750)

Organism: Mus musculus
Category: Metabolic
Propagated by homology from PW513110

## Description
Cardiolipin (CL) is an important component of the inner mitochondrial membrane where it constitutes about 20% of the total lipid composition. It is essential for the optimal function of numerous enzymes that are involved in mitochondrial energy metabolism (Wikipedia). Cardiolipin biosynthesis occurs mainly in the mitochondria, but there also exists an alternative synthesis route for CDP-diacylglycerol that takes place in the endoplasmic reticulum. This second route may supplement this pathway. All membrane-localized enzymes are coloured dark green in the image. First, dihydroxyacetone phosphate (or glycerone phosphate) from glycolysis is used by the cytosolic enzyme glycerol-3-phosphate dehydrogenase [NAD(+)] to synthesize sn-glycerol 3-phosphate. Second, the mitochondrial outer membrane enzyme glycerol-3-phosphate acyltransferase esterifies an acyl-group to the sn-1 position of sn-glycerol 3-phosphate to form 1-acyl-sn-glycerol 3-phosphate (lysophosphatidic acid or LPA). Third, the enzyme 1-acyl-sn-glycerol-3-phosphate acyltransferase converts LPA into phosphatidic acid (PA or 1,2-diacyl-sn-glycerol 3-phosphate) by esterifying an acyl-group to the sn-2 position of the glycerol backbone. PA is then transferred to the inner mitochondrial membrane to continue cardiolipin synthesis. Fourth, magnesium-dependent phosphatidate cytidylyltransferase catalyzes the conversion of PA into CDP-diacylglycerol. Fifth, CDP-diacylglycerol--glycerol-3-phosphate 3-phosphatidyltransferase synthesizes phosphatidylglycerophosphate (PGP). Sixth, phosphatidylglycerophosphatase and protein-tyrosine phosphatase dephosphorylates PGP to form phosphatidylglycerol (PG). Last, cardiolipin synthase catalyzes the synthesis of cardiolipin by transferring a phosphatidyl group from a second CDP-diacylglycerol to PG. It requires a divalent metal cation cofactor.

## Proteins
Glycerol-3-phosphate dehydrogenase [NAD(+)], cytoplasmic (Gpd1, P13707); Glycerol-3-phosphate dehydrogenase [NAD(+)], cytoplasmic (Gpd1, Q5DTS5); 1-Acyl-sn-glycerol-3-phosphate acyltransferase epsilon (Agpat5, Q9D1E8); 1-acyl-sn-glycerol-3-phosphate acyltransferase epsilon (Agpat5, Q8CGN6); Phosphatidate cytidylyltransferase 2 (Cds2, Q99L43); Phosphatidate cytidylyltransferase 2 (Cds2, Q6NSU1); CDP-diacylglycerol--glycerol-3-phosphate 3-phosphatidyltransferase, mitochondrial (Pgs1, Q8BHF7); CDP-diacylglycerol--glycerol-3-phosphate 3-phosphatidyltransferase, mitochondrial (Pgs1, Q8R4R7); Phosphatidylglycerophosphatase and protein-tyrosine phosphatase 1 (Ptpmt1, Q66GT5); Phosphatidylglycerophosphatase and protein-tyrosine phosphatase 1 (Ptpmt1, Q9D622); Glycerol-3-phosphate acyltransferase; Cardiolipin synthase

## Genes in the diagram
Gpam, Crls1

## Metabolites
Anteisotridecanoyl-CoA; CDP-DG(a-13:0/i-22:0); CDP-DG(i-18:0/i-17:0); Coenzyme A; Cytidine monophosphate; Cytidine triphosphate; Dihydroxyacetone phosphate; Glycerol 3-phosphate; Hydrogen Ion; Isodocosanoyl-CoA; LysoPA(a-13:0/0:0); NAD; NADH; PA(a-13:0/i-22:0); PG(16:0/16:0); PGP(a-13:0/i-22:0); Phosphate; Pyrophosphate; Water

## Reactions among these elements
1. Dihydroxyacetone phosphate + NADH => Glycerol 3-phosphate + NAD; catalyst: Glycerol-3-phosphate dehydrogenase [NAD(+)], cytoplasmic (Gpd1)
2. Anteisotridecanoyl-CoA + Glycerol 3-phosphate => Coenzyme A + LysoPA(a-13:0/0:0); catalyst: Glycerol-3-phosphate acyltransferase
3. LysoPA(a-13:0/0:0) + Isodocosanoyl-CoA => PA(a-13:0/i-22:0) + Coenzyme A; catalyst: 1-Acyl-sn-glycerol-3-phosphate acyltransferase epsilon
4. Cytidine triphosphate + PA(a-13:0/i-22:0) => Pyrophosphate + CDP-DG(a-13:0/i-22:0); catalyst: Phosphatidate cytidylyltransferase 2
5. CDP-DG(a-13:0/i-22:0) + Glycerol 3-phosphate => PGP(a-13:0/i-22:0) + Cytidine monophosphate; catalyst: CDP-diacylglycerol--glycerol-3-phosphate 3-phosphatidyltransferase, mitochondrial